AGORA2 Helicobacter pylori R056a: Tryptophan metabolism
Organism: Helicobacter pylori R056a
13 reactions and 20 genes.
Reactions are grouped by the subsystem they have in other AGORA2 strains.

1. Acetyl Coenzyme A C-Acetyltransferase, EC 2.3.1.9
   2 Acetyl-CoA <-> Acetoacetyl-CoA + CoA  (cytoplasm)
   Genes: OUS_RS07595 or OUS_RS07595 or WP_001006972.1

2. 2-Aminomuconate Reductase, EC 1.5.1.-
   2-aminomuconate(2-) + H2O + H+ + NADPH -> 2-oxoadipate(2-) + NADP+ + Ammonium  (cytoplasm)
   Genes: WP_001169411.1

3. anthranilate synthase, EC 4.1.3.27
   chorismate + L-glutamine -> anthranilate + L-glutamate + H+ + Pyruvate  (cytoplasm)
   Genes: 1145118.3.1613_1.peg or 1145118.3.1614_2.peg

4. anthranilate phosphoribosyltransferase, EC 2.4.2.18
   anthranilate + 5-Phospho-alpha-D-ribose 1-diphosphate -> Diphosphate + N-(5-Phospho-D-ribosyl)anthranilate  (cytoplasm)
   Genes: 1145118.3.1615_5.peg

5. phosphoribosylanthranilate isomerase, EC 5.3.1.24
   N-(5-Phospho-D-ribosyl)anthranilate <-> 1-(2-Carboxyphenylamino)-1-deoxy-D-ribulose 5-phosphate  (cytoplasm)
   Genes: 1145118.3.1616_9_6.peg

6. indole-3-glycerol-phosphate synthase, EC 4.1.1.48
   1-(2-Carboxyphenylamino)-1-deoxy-D-ribulose 5-phosphate + H+ -> C-(3-Indolyl)-glycerol 3-phosphate + CO2 + H2O  (cytoplasm)
   Genes: 1145118.3.1616_9_6.peg

7. tryptophan synthase (indoleglycerol phosphate), EC 4.2.1.20
   C-(3-Indolyl)-glycerol 3-phosphate + L-serine -> Glyceraldehyde 3-phosphate + H2O + L-tryptophan  (cytoplasm)
   Genes: 1145118.3.1617_11.peg or 1145118.3.1618_10.peg

8. (1S,2R)-1-C-(indol-3-yl)glycerol 3-phosphate, EC 4.2.1.20
   C-(3-Indolyl)-glycerol 3-phosphate <-> Glyceraldehyde 3-phosphate + Indole  (cytoplasm)
   Genes: (OUS_RS10030 and OUS_RS10025) or OUS_RS04505

9. tryptophan synthase (indole), EC 4.2.1.122, 4.2.1.20
   Indole + L-serine -> H2O + L-tryptophan  (cytoplasm)
   Genes: (OUS_RS10030 and OUS_RS10025) or OUS_RS04505

10. anthranilate synthase 2, EC 4.1.3.27
   chorismate + Ammonium -> anthranilate + H2O + H+ + Pyruvate  (cytoplasm)
   Genes: OUS_RS10010 and OUS_RS10005

11. 5-(2-Formylethyl)-4,6-dihydroxypicolinate: NADP+ Oxidoreductase
   5-(beta-Formylethyl)-4,6-dihydroxypicolinate + H2O + NADP+ <-> 5-(beta-Carboxyethyl)-4,6-dihydroxypicolinate + 2 H+ + NADPH  (cytoplasm)
   Genes: OUS_RS09495 or WP_000860944.1

12. 5-(2-Formylethyl)-4,6-dihydroxypicolinate: NAD+ Oxidoreductase
   5-(beta-Formylethyl)-4,6-dihydroxypicolinate + H2O + NAD+ <-> 5-(beta-Carboxyethyl)-4,6-dihydroxypicolinate + 2 H+ + NADH  (cytoplasm)
   Genes: OUS_RS09495 or WP_000860944.1

13. Catalase, EC 1.11.1.6
   2 3-hydroxyanthranilate + 4 O2 -> Cinnavalininate + 2 Hydrogen peroxide + 4 H+ + 2 superoxide  (cytoplasm)
   Genes: WP_000821152.1 or OUS_RS08515 or WP_000247304.1 or OUS_RS05950

Genes: OUS_RS07595, WP_001006972.1, WP_001169411.1, 1145118.3.1615_5.peg, 1145118.3.1613_1.peg, 1145118.3.1614_2.peg, OUS_RS10010, OUS_RS10005, OUS_RS09495, WP_000860944.1, WP_000821152.1, OUS_RS08515, WP_000247304.1, OUS_RS05950, 1145118.3.1616_9_6.peg, 1145118.3.1617_11.peg, 1145118.3.1618_10.peg, OUS_RS10030, OUS_RS10025, OUS_RS04505